One subsystem of P3_C5 (Mvgnu/glyclact), a genome-scale metabolic model of an organism or community that the file does not name: 20 reactions and 34 genes.
The model file names no subsystems; reactions are grouped by the subsystem or pathway that their identifiers have in BiGG, VMH, KEGG or MetaCyc, so a group may be only a fragment of its pathway.

reaction | equation | compartment | EC | gene rule | PMID
Calcium transport via ABC system | ATP [cytosol] + Calcium [extracellular space] + H2O [cytosol] -> ADP [cytosol] + Calcium [cytosol] + H+ [cytosol] + Phosphate [cytosol] | several | 3.6.3.8 | BDJHCADA_02429 or BDJHCADA_03425 | -
Cytochrome oxidase bd (ubiquinol-8: 2 protons) | 2 H+ [cytosol] + 0.5 O2 [cytosol] + Ubiquinol-8 [cytosol] -> H2O [cytosol] + 2 H+ [extracellular space] + Ubiquinone-8 [cytosol] | several | - | BDJHCADA_04768 | -
Glycerol-3-phosphate dehydrogenase (ubiquinone-8) | Glycerol 3-phosphate + Ubiquinone-8 -> Dihydroxyacetone phosphate + Ubiquinol-8 | cytosol | - | BDJHCADA_05466 | -
L-Lactate dehydrogenase (ubiquinone) | L-Lactate + Ubiquinone-8 -> Pyruvate + Ubiquinol-8 | cytosol | 1.1.2.3 | BDJHCADA_03626 and BDJHCADA_03627 and BDJHCADA_03628 | -
NADH dehydrogenase (ubiquinone-8 ) | H+ + NADH + Ubiquinone-8 -> NAD+ + Ubiquinol-8 | cytosol | - | BDJHCADA_00917 or BDJHCADA_05054 or BDJHCADA_05557 | -
NADPH Quinone Reductase (Ubiquinone-8) | H+ + NADPH + Ubiquinone-8 -> NADP+ + Ubiquinol-8 | cytosol | - | BDJHCADA_00279 or BDJHCADA_00917 | -
Nitrite Reductase (NADH) | 5 H+ + 3 NADH + Nitrite -> 2 H2O + 3 NAD+ + Ammonium | cytosol | 1.7.1.15, 1.7.1.4 | BDJHCADA_04688 or (BDJHCADA_02168 and BDJHCADA_02169) | -
Polyphosphate kinase | ATP + Phosphate -> ADP + Diphosphate | cytosol | - | BDJHCADA_00617 or BDJHCADA_05704 | -
Polyphosphate kinase | ATP + Diphosphate -> ADP + Inorganic triphosphate | cytosol | - | BDJHCADA_00617 or BDJHCADA_05704 | -
Thioredoxin reductase (NADPH) | H+ + NADPH + Oxidized thioredoxin -> NADP+ + Reduced thioredoxin | cytosol | 1.6.4.5, 1.8.1.9 | BDJHCADA_00040 or BDJHCADA_00188 or BDJHCADA_00725 or BDJHCADA_02034 or BDJHCADA_02802 or BDJHCADA_02825 or BDJHCADA_02827 or BDJHCADA_03913 or BDJHCADA_04408 or BDJHCADA_04409 or BDJHCADA_04779 or BDJHCADA_04795 or BDJHCADA_05127 or BDJHCADA_05857 or (BDJHCADA_02809 and BDJHCADA_05142) or (BDJHCADA_02827 and BDJHCADA_05127) or (BDJHCADA_03913 and BDJHCADA_05857) or (BDJHCADA_04409 and BDJHCADA_04669) or (BDJHCADA_04669 and BDJHCADA_05857) or (BDJHCADA_04779 and BDJHCADA_05127) | -
Crotonobetainyl-CoA: carnitine CoA transferase | L-Carnitine + Crotonobetainyl-CoA <-> L-Carnitinyl-CoA + Crotonobetaine | cytosol | 2.8.3.21 | - | -
Carnityl-CoA dehydratse | L-Carnitinyl-CoA <-> Crotonobetainyl-CoA + H2O | cytosol | 4.2.1.149 | - | -
Cytochrome oxidase bd (menaquinol-8: 2 protons) (periplasm) | 2 H+ [cytosol] + Menaquinol 8 [cytosol] + 0.5 O2 [cytosol] -> H2O [cytosol] + 2 H+ [periplasm] + Menaquinone 8 [cytosol] | several | - | BDJHCADA_03919 | -
L-Lactate dehydrogenase (menaquinone) | L-Lactate + Menaquinone 8 -> Menaquinol 8 + Pyruvate | cytosol | 1.1.2.3 | BDJHCADA_03626 and BDJHCADA_03627 and BDJHCADA_03628 | -
Quinol monooxygenase (menaquinol 8) | Menaquinol 8 + 2 O2 -> 2 H+ + Menaquinone 8 + 2 Superoxide anion | cytosol | - | - | -
NADH dehydrogenase (menaquinone-8 & 0 protons) | H+ + Menaquinone 8 + NADH -> Menaquinol 8 + NAD+ | cytosol | - | BDJHCADA_05054 or BDJHCADA_05557 | -
Trithionate Reductase | Menaquinol 8 [cytosol] + Trithionate [periplasm] -> 4 H+ [cytosol] + Menaquinone 8 [cytosol] + Sulfite [periplasm] + Thiosulfate [periplasm] | several | - | - | -
NADPH Quinone Reductase (Menaquinone-8) | H+ + Menaquinone 8 + NADPH -> Menaquinol 8 + NADP+ | cytosol | - | BDJHCADA_05557 | -
NADH dehydrogenase (demethylmenaquinone-8 & 0 protons) | 2-Demethylmenaquinone 8 + H+ + NADH -> 2-Demethylmenaquinol 8 + NAD+ | cytosol | - | BDJHCADA_05054 or BDJHCADA_05557 | -
Tetrathionate Dehydrogenase Demethylmenaquinol 8 periplasm | 2-Demethylmenaquinol 8 [cytosol] + Tetrathionate [periplasm] -> 2-Demethylmenaquinone 8 [cytosol] + 2 H+ [periplasm] + 2 Thiosulfate [periplasm] | several | - | - | -

Subsystem: Oxidative Phosphorylation